One subsystem of Lreu_LR14 (Lactobacillus_reuteri_MM41A_GEM), a genome-scale metabolic model of Limosilactobacillus reuteri: 40 reactions and 24 genes.
The model file names no subsystems; reactions are grouped by the subsystem or pathway that their identifiers have in BiGG, VMH, KEGG or MetaCyc, so a group may be only a fragment of its pathway.

1. 2 Methylbutanal transport  extracellular
   2 methylbutyraldehyde [cytosol] <-> 2 methylbutyraldehyde [extracellular space]
   MetaNetX MNXR94809

2. 4 aminobutyrate reversible transport in via proton symport
   4-Aminobutanoate [extracellular space] + H+ [extracellular space] <-> 4-Aminobutanoate [cytosol] + H+ [cytosol]
   Rhea 28915, 28916; MetaNetX MNXR94994

3. Acetaldehyde reversible transport
   Acetaldehyde [extracellular space] <-> Acetaldehyde [cytosol]
   MetaNetX MNXR95212

4. N-acetyl-D-mannosamine transport via PTS
   N-Acetyl-D-mannosamine [extracellular space] + Phosphoenolpyruvate [cytosol] -> N-Acetyl-D-mannosamine 6-phosphate [cytosol] + Pyruvate [cytosol]
   MetaNetX MNXR95275

5. Pyruvate transport in via proton symport
   H+ [extracellular space] + Pyruvate [extracellular space] <-> H+ [cytosol] + Pyruvate [cytosol]
   MetaNetX MNXR103385

6. Acetate reversible transport via proton symport
   Acetate [extracellular space] + H+ [extracellular space] <-> Acetate [cytosol] + H+ [cytosol]
   MetaNetX MNXR95429

7. adenine transport via proton symport reversible
   Adenine [default] + H+ [extracellular space] <-> Adenine [cytosol] + H+ [cytosol]
   Genes: DKZ31_10565

8. 2 oxoglutarate reversible transport via symport
   2-Oxoglutarate [extracellular space] + H+ [extracellular space] <-> 2-Oxoglutarate [cytosol] + H+ [cytosol]
   Rhea 29011, 29012; MetaNetX MNXR95661

9. L alanine reversible transport via proton symport
   L-Alanine [extracellular space] + H+ [extracellular space] <-> L-Alanine [cytosol] + H+ [cytosol]
   Genes: DKZ31_08575 or LLMG_RS01930_missing
   Rhea 29443, 29444; MetaNetX MNXR95704

10. L arabinoase extracellular transport
   L-Arabinose [default] <-> L-Arabinose [cytosol]
   Genes: DKZ31_08875

11. L-arginine transport in via proton symport
   L-Arginine [extracellular space] + H+ [extracellular space] -> L-Arginine [cytosol] + H+ [cytosol]
   Genes: DKZ31_06800

12. choline transport via proton symport, reversible
   Choline [extracellular space] + H+ [extracellular space] <-> Choline [cytosol] + H+ [cytosol]
   Genes: DKZ31_10670

13. Citrate reversible transport via symport
   Citrate [extracellular space] + H+ [extracellular space] -> Citrate [cytosol] + H+ [cytosol]
   Rhea 32123, 32124; MetaNetX MNXR96746 Closed in the default model.

14. CO2 transporter via diffusion
   CO2 [extracellular space] <-> CO2 [cytosol]
   MetaNetX MNXR96810

15. cytosine transport inout via proton symporter
   Cytosine [default] + H+ [extracellular space] <-> Cytosine [cytosol] + H+ [cytosol]
   Genes: DKZ31_10565

16. L cysteine reversible transport via proton symport
   L-Cysteine [extracellular space] + H+ [extracellular space] -> L-Cysteine [cytosol] + H+ [cytosol]
   MetaNetX MNXR97027

17. Cobalt transport via ABC system
   ATP [cytosol] + Co2+ [extracellular space] + H2O [cytosol] -> ADP [cytosol] + Co2+ [cytosol] + H+ [cytosol] + Phosphate [cytosol]
   Genes: DKZ31_04410 or DKZ31_04400 or DKZ31_01960 or DKZ31_01965 or DKZ31_04405 or DKZ31_01970

18. Ethanol reversible transport
   Ethanol [extracellular space] <-> Ethanol [cytosol]
   Rhea 35267, 35268; MetaNetX MNXR97980

19. L fucose transport via proton symport
   L-Fucose [default] + H+ [extracellular space] <-> L-Fucose [default] + H+ [cytosol]
   Genes: DKZ31_08475

20. Glycoaldehydye reversible transport
   Glycolaldehyde [extracellular space] <-> Glycolaldehyde [cytosol]
   MetaNetX MNXR100061

21. Glycerol transport via channel
   Glycerol [extracellular space] -> Glycerol [cytosol]
   Genes: LLMG_RS04450_missing or DKZ31_02400 or LLMG_RS11665_missing
   Rhea 29675, 29676; MetaNetX MNXR100343

22. Glycine reversible transport via proton symport
   Glycine [extracellular space] + H+ [extracellular space] <-> Glycine [cytosol] + H+ [cytosol]
   Genes: DKZ31_08575 or LLMG_RS01930_missing
   Rhea 28899, 28900; MetaNetX MNXR100368

23. Guanine reversible transport via proton symport
   Guanine [extracellular space] + H+ [extracellular space] -> Guanine [cytosol] + H+ [cytosol]
   Genes: DKZ31_10565 or DKZ31_11520
   MetaNetX MNXR100466

24. H2O transport via diffusion
   H2O [extracellular space] <-> H2O [cytosol]
   Rhea 29667, 29668; MetaNetX MNXR98641

25. Hypoxanthine reversible transport via proton symport
   H+ [extracellular space] + Hypoxanthine [extracellular space] -> H+ [cytosol] + Hypoxanthine [cytosol]
   Genes: DKZ31_11520
   MetaNetX MNXR100748

26. lactose transport in/out via proton symport
   H+ [extracellular space] + Lactose [extracellular space] <-> H+ [cytosol] + Lactose [cytosol]
   Genes: DKZ31_10985 or DKZ31_02490

27. L lysine reversible transport via proton symport
   H+ [extracellular space] + L-Lysine [extracellular space] <-> H+ [cytosol] + L-Lysine [cytosol]
   Genes: DKZ31_06450 or LLMG_RS01980_missing
   Rhea 28911, 28912; MetaNetX MNXR101266

28. L lactate reversible transport via proton symport
   H+ [extracellular space] + L-Lactate [extracellular space] <-> H+ [cytosol] + L-Lactate [cytosol]
   Rhea 29415, 29416; MetaNetX MNXR101277

29. maltose transport in via proton symport
   H+ [extracellular space] + Maltose [default] -> H+ [cytosol] + Maltose [cytosol]
   Genes: DKZ31_10135

30. melibiose transport in via symport
   H+ [extracellular space] + Melibiose [default] -> H+ [cytosol] + Melibiose [default]
   Genes: DKZ31_02490

31. L methionine reversible transport via proton symport
   H+ [extracellular space] + L-Methionine [extracellular space] -> H+ [cytosol] + L-Methionine [cytosol]
   MetaNetX MNXR101490

32. Nicotinic acid transport
   Nicotinate [extracellular space] -> Nicotinate [cytosol]
   MetaNetX MNXR101808

33. Ammonia reversible transport
   Ammonium [extracellular space] <-> Ammonium [cytosol]
   Genes: DKZ31_02160
   Rhea 28747, 28748; MetaNetX MNXR101950

34. NMN permease
   NMN [extracellular space] -> NMN [cytosol]
   Genes: LLMG_RS08645_missing
   Rhea 28482, 28483; MetaNetX MNXR101972

35. O2 transport  diffusion
   O2 [extracellular space] -> O2 [cytosol]
   MetaNetX MNXR102090 Closed in the default model.

36. Orotic acid transport inout via proton symporter
   H+ [extracellular space] + Orotate [extracellular space] <-> H+ [cytosol] + Orotate [cytosol]
   MetaNetX MNXR102227

37. Phenylacetaldehyde transport  extracellular
   Phenylacetaldehyde [cytosol] <-> Phenylacetaldehyde [extracellular space]
   MetaNetX MNXR102312

38. Pantothenate reversible transport via proton symport
   H+ [extracellular space] + (R)-Pantothenate [extracellular space] <-> H+ [cytosol] + (R)-Pantothenate [cytosol]
   MetaNetX MNXR103053

39. Ribose transport in via proton symporter
   H+ [extracellular space] + D-Ribose [extracellular space] -> H+ [cytosol] + D-Ribose [cytosol]
   MetaNetX MNXR104037

40. Succinate transport via proton symport
   H+ [extracellular space] + Succinate [extracellular space] <-> H+ [cytosol] + Succinate [cytosol]
   MetaNetX MNXR104622

Subsystem: Transport, extracellular